Transport, Golgi Apparatus in an organism or community that the file does not name
Subsystem of iUL909 (iAMB-RWTH-Aachen/Opol-GSMM), a genome-scale metabolic model of an organism or community that the file does not name. It holds 11 reactions and 2 genes.
The model file names no subsystems; reactions are grouped by the subsystem or pathway that their identifiers have in BiGG, VMH, KEGG or MetaCyc, so a group may be only a fragment of its pathway.

reaction | equation | compartment | EC | gene rule | PMID
M7MASNBterg: M7masnB transport from endoplasmic reticulum to Golgi apparatus | G10694 [endoplasmic reticulum] <=> G10694 [Golgi apparatus] | several | - | - | -
OGLYCOStg | (Man)1 (Ser/Thr)1 [endoplasmic reticulum] <=> (Man)1 (Ser/Thr)1 [Golgi apparatus] | several | - | - | -
CHITINtg | Chitin (monomer) [Golgi apparatus] <=> Chitin (monomer) [cytosol] | several | - | - | -
MANNANtg | Mannan [cytosol] <=> Mannan [Golgi apparatus] | several | - | - | -
GDPtg: GDP intracellular transport | GDP [Golgi apparatus] <=> GDP [cytosol] | several | - | - | -
GDPMANNtg: GDP mannose antiport | GDP-D-mannose [cytosol] + GMP [Golgi apparatus] => GDP-D-mannose [Golgi apparatus] + GMP [cytosol] | several | - | OGAPODRAFT_17214 | -
UDPGALt2g: UDPgalactose transport  Golgi apparatus | UDPgalactose [cytosol] => UDPgalactose [Golgi apparatus] | several | - | OGAPODRAFT_98534 | -
CO2tg: CO2 Golgi transport | CO2 [cytosol] <=> CO2 [Golgi apparatus] | several | - | - | -
PEtg_SC: Phosphatidylethanolamine Golgi transport  yeast specific | phosphatidylethanolamine, yeast-specific [cytosol] <=> phosphatidylethanolamine, yeast-specific [Golgi apparatus] | several | - | - | -
PStg_SC: Phosphatidylserine Golgi transport  yeast specific | phosphatidylserine, yeast-specific [cytosol] <=> phosphatidylserine, yeast-specific [Golgi apparatus] | several | - | - | -
H2Otg: H2O transport, Golgi apparatus | H2O [cytosol] <=> H2O [Golgi apparatus] | several | - | - | -